BL7 (wtscott31/megasphaera-mjr8396c-gem): pyrimidine ribonucleosides degradation
Organism: an organism or community that the file does not name
5 reactions and 3 genes.

- Phosphate + Uridine <=> Uracil + Ribose 1-phosphate in the cytosol. Uridine:phosphate alpha-D-ribosyltransferase (EC 2.4.2.2, 2.4.2.4), encoded by APHX01000074_1_10. KEGG R01876; MetaNetX MNXR103377.
- Phosphate + Deoxyuridine <=> Uracil + deoxyribose-1-phosphate in the cytosol. deoxyuridine:orthophosphate 2-deoxy-D-ribosyltransferase (EC 2.4.2.2, 2.4.2.4), encoded by APHX01000023_1_32 or APHX01000023_1_70 or APHX01000074_1_10. KEGG R02484; MetaNetX MNXR97818.
- Phosphate + Cytidine <=> Ribose 1-phosphate + Cytosine in the cytosol. Cytidine:orthophosphate alpha-D-ribosyltransferase (EC 2.4.2.2, 2.4.2.4), encoded by APHX01000074_1_10. KEGG R02296; MetaNetX MNXR103376.
- Ribose 1-phosphate + 5-FU <=> Phosphate + 5-Fluorouridine in the cytosol. 5-fluorouridine:phosphate alpha-D-ribosyltransferase (EC 2.4.2.3, 2.4.2.2), encoded by APHX01000074_1_10. KEGG R08229; MetaNetX MNXR111790.
- Phosphate + N-D-Ribosylpyrimidine => H+ + Ribose 1-phosphate + Pyrimidine in the cytosol. Pyrimidine-nucleoside:orthophosphate alpha-D-ribosyltransferase (EC 2.4.2.2, 2.4.2.4), encoded by APHX01000074_1_10. KEGG R02298; MetaNetX MNXR107431.